Propanoate metabolism in Acinetobacter sp OIFC021
Subsystem of AGORA2 Acinetobacter sp OIFC021, a genome-scale metabolic model of Acinetobacter sp OIFC021, version 2.01. It holds 8 reactions and 11 genes.

reaction | equation | compartment | EC | gene rule | PMID
Acetoacetyl Coenzyme A:Acetate Coa-Transferase | Acetoacetate + ATP + Coenzyme A -> Acetoacetyl-CoA + AMP + Diphosphate | cytosol | 6.2.1.16 | (ACIN5021_RS05520 or ACIN5021_RS20710) or ((ACIN5021_RS07350 or ACIN5021_RS22930 or ACIN5021_RS20710 or ACIN5021_RS05520) and unknown gene) | -
Acetate Coenzyme A Ligase (ADP-Forming) | ATP + Coenzyme A + Propionate -> ADP + hydrogenphosphate + Propanoyl-CoA | cytosol | 6.2.1.13 | ACIN5021_RS22445 and unknown gene | -
2-Methylcitrate Synthase | Water + Oxaloacetate + Propanoyl-CoA -> 2-methylcitrate(3-) + Coenzyme A + proton | cytosol | 2.3.3.5 | ACIN5021_RS13470 | -
2-methylcitrate dehydratase | 2-methylcitrate(3-) -> (Z)-but-2-ene-1,2,3-tricarboxylate + Water | cytosol | 4.2.1.79 | ACIN5021_RS13475 | -
2-Methylisocitrate Dehydratase | (Z)-but-2-ene-1,2,3-tricarboxylate + Water <-> (2S,3R)-3-hydroxybutane-1,2,3-tricarboxylate | cytosol | 4.2.1.99 | ACIN5021_RS07830 | -
methylisocitrate lyase | (2S,3R)-3-hydroxybutane-1,2,3-tricarboxylate <-> Pyruvate + Succinate | cytosol | 4.1.3.30 | ACIN5021_RS13465 | -
Phosphate acetyltransferase | hydrogenphosphate + Propanoyl-CoA -> Coenzyme A + Propanoyl phosphate | cytosol | 2.3.1.8 | ACIN5021_RS20285 | -
Propionate kinase | ADP + Propanoyl phosphate <-> ATP + Propionate | cytosol | 2.7.2.1 | ACIN5021_RS20280 | -

Genes: ACIN5021_RS05520, ACIN5021_RS20710, ACIN5021_RS07350, ACIN5021_RS22930, ACIN5021_RS22445, ACIN5021_RS13475, ACIN5021_RS13465, ACIN5021_RS13470, ACIN5021_RS07830, ACIN5021_RS20280, ACIN5021_RS20285